Pathway: ABC transporters - Pseudoalteromonas sp. CF6-2
KEGG pathway pscf02010
Organism: Pseudoalteromonas sp. CF6-2 (Prokaryotes > Bacteria > other Gammaproteobacteria > Pseudoalteromonas)
Genes are placed on KEGG's reference pathway by orthology. The organism may not use every step.
Only part of this genome's gene assignments is listed here.
Class: Environmental Information Processing > Membrane transport

Interactions and regulation (reference wiring, genes placed by orthology):
- Orthophosphate is linked to pstA (relation type not given).
- Fe3+ is linked to L3Q70_02695 [afuB]/L3Q70_17585 [afuB] (relation type not given).
- Molybdate is linked to modF (relation type not given).
- Lipopolysaccharide is linked to the complex of lptB + lptG + lptF (relation type not given).
- Heme is linked to the complex of ccmA + ccmB (relation type not given).
- Phospholipid is linked to the complex of mlaE + L3Q70_14335 [mlaC] + mlaD (relation type not given).

Genes:
- L3Q70_02695: iron ABC transporter permease [K02011]
- L3Q70_17585: iron ABC transporter permease [K02011]
- pstA (L3Q70_01460): phosphate transport system permease protein [K02038]
- mlaE (L3Q70_14345): phospholipid/cholesterol/gamma-HCH transport system permease protein [K02066]
- mlaD (L3Q70_14340): phospholipid/cholesterol/gamma-HCH transport system substrate-binding protein [K02067]
- ccmA (L3Q70_11640): heme exporter protein A [K02193; EC 7.6.2.5]
- ccmB (L3Q70_11635): heme exporter protein B [K02194]
- ccmD (L3Q70_11625): heme exporter protein D [K02196]
- modF (L3Q70_14810): molybdate transport system ATP-binding protein [K05776]
- lptB (L3Q70_14380): lipopolysaccharide export system ATP-binding protein [K06861; EC 7.5.2.5]
- lptF (L3Q70_03335): lipopolysaccharide export system permease protein [K07091]
- L3Q70_14335: ABC transporter substrate-binding protein [K07323]
- ftsX (L3Q70_13625): cell division transport system permease protein [K09811]
- ftsE (L3Q70_13630): cell division transport system ATP-binding protein [K09812]
- lptG (L3Q70_03340): lipopolysaccharide export system permease protein [K11720]
- cydC (L3Q70_10870): ATP-binding cassette, subfamily C, bacterial CydC [K16012]
- cydD (L3Q70_10865): ATP-binding cassette, subfamily C, bacterial CydD [K16013]
